Citric Acid Cycle in Corynebacterium glutamicum ATCC 13032
Subsystem of iCW773 (notblank/sys-Bio-Cobra), a genome-scale metabolic model of Corynebacterium glutamicum ATCC 13032. It holds 13 reactions and 13 genes.
The model file names no subsystems; reactions are grouped by the subsystem or pathway that their identifiers have in BiGG, VMH, KEGG or MetaCyc, so a group may be only a fragment of its pathway.

reaction | equation | compartment | EC | gene rule | PMID
fumarate reductase | 2-Demethylmenaquinol 8 + Fumarate → 2-Demethylmenaquinone 8 + Succinate | cytosol | 1.3.99.1 | cg0446 and cg0445 | -
fumarase | Fumarate + H2O ⇌ L-Malate | cytosol | 4.2.1.2 | cg1145 | -
malate dehydrogenase | L-Malate + Nicotinamide adenine dinucleotide ⇌ H+ + Nicotinamide adenine dinucleotide - reduced + Oxaloacetate | cytosol | 1.1.1.299, 1.1.1.37 | cg2613 | -
citrate synthase | Acetyl-CoA + H2O + Oxaloacetate → Citrate + Coenzyme A + H+ | cytosol | 2.3.3.1, 2.3.3.16, 2.3.3.3 | cg0798 or cg0949 | -
aconitase (half-reaction A, Citrate hydro-lyase) | Citrate → cis-Aconitate + H2O | cytosol | 4.2.1.3 | cg1737 | -
aconitase (half-reaction B, Isocitrate hydro-lyase) | cis-Aconitate + H2O → Isocitrate | cytosol | 4.2.1.3 | cg1737 | -
isocitrate dehydrogenase (NADP) | Isocitrate + Nicotinamide adenine dinucleotide phosphate → 2-Oxoglutarate + CO2 + Nicotinamide adenine dinucleotide phosphate - reduced | cytosol | 1.1.1.42 | cg0766 | -
2-Oxoglutarate dehydrogenase | 2-Oxoglutarate + Coenzyme A + Nicotinamide adenine dinucleotide → CO2 + Nicotinamide adenine dinucleotide - reduced + Succinyl-CoA | cytosol | 1.2.1.52, 1.2.4.2, 1.8.1.4 | cg1280 | -
succinyl-CoA synthetase (ADP-forming) | ADP + Phosphate + Succinyl-CoA → ATP + Coenzyme A + Succinate | cytosol | 6.2.1.5 | cg2836 or cg2837 | -
Citrate lyase | Citrate → Acetate + Oxaloacetate | cytosol | 4.1.3.6 | cg0985 | -
Malate dehydrogenase (ubiquinone 8 as acceptor) | L-Malate + Ubiquinone-8 → Oxaloacetate + Ubiquinol-8 | cytosol | - | cg2192 | -
Malate dehydrogenase (menaquinone 8 as acceptor) | L-Malate + Menaquinone 8 → Menaquinol 8 + Oxaloacetate | cytosol | - | cg2613 | -
fumarate reductase | Fumarate + Menaquinol 8 → Menaquinone 8 + Succinate | cytosol | - | cg0446 and cg0445 | -